Model Exported from COBRA Toolbox (jensenlab/BacterAI): Lysine biosynthesis
Organism: an organism or community that the file does not name
7 reactions and 7 genes.
The model file names no subsystems; reactions are grouped by the subsystem or pathway that their identifiers have in BiGG, VMH, KEGG or MetaCyc, so a group may be only a fragment of its pathway.

1. L-aspartate-4-semialdehyde hydro-lyase [adding pyruvate and cyclizing; (2S,4S)-4-hydroxy-2,3,4,5-tetrahydrodipicolinate-forming] (R10147), EC 4.3.3.7
   Pyruvate + L-Aspartate4-semialdehyde => H2O + 2 H+ + (2S,4S)-4-Hydroxy-2,3,4,5-tetrahydrodipicolinate  (cytosol)
   Genes: SSA_1193

2. 2,3,4,5-Tetrahydrodipicolinate:NADP+ oxidoreductase (R04199), EC 1.17.1.8
   NADPH + 2 H+ + (2S,4S)-4-Hydroxy-2,3,4,5-tetrahydrodipicolinate => H2O + NADP + tetrahydrodipicolinate  (cytosol)
   Genes: SSA_1085

3. Succinyl-CoA:2,3,4,5-tetrahydropyridine-2,6-dicarboxylate (R04365), EC 2.3.1.117
   H2O + Succinyl-CoA + tetrahydrodipicolinate => CoA + N-Succinyl-L-2-amino-6-oxopimelate  (cytosol)
   Genes: SSA_2174

4. N-Succinyl-L-2,6-diaminoheptanedioate:2-ocoglytarate (R04475), EC 2.6.1.17
   L-Glutamate + N-Succinyl-L-2-amino-6-oxopimelate <=> 2-Oxoglutarate + N-Succinyl-L-2,6-diaminopimelate  (cytosol)
   Genes: SSA_0760

5. N-Succinyl-LL-2,6-diaminoheptanedioate amidohydrolase (R02734), EC 3.5.1.18
   H2O + N-Succinyl-L-2,6-diaminopimelate => Succinate + LL-2,6-Diaminopimelate  (cytosol)
   Genes: SSA_0589

6. LL-2,6-Diaminoheptanedioate 2-epimerase (R02735), EC 5.1.1.7
   LL-2,6-Diaminopimelate <=> meso-2,6-Diaminopimelate  (cytosol)
   Genes: SSA_Gap1

7. meso-2,6-Diaminoheptanedioate carboxy-lyase (R00451), EC 4.1.1.20
   H+ + meso-2,6-Diaminopimelate => CO2 + L-Lysine  (cytosol)
   Genes: SSA_1787

Genes: SSA_1787, SSA_0589, SSA_Gap1, SSA_1085, SSA_2174, SSA_0760, SSA_1193